MetaCyc:lysine degradation III in an organism or community that the file does not name
Subsystem of Model Exported from COBRA Toolbox (emilpaulitz/PCM), a genome-scale metabolic model of an organism or community that the file does not name. It holds 8 reactions and 8 genes.

1. 2-oxoadipate dehydrogenase complex
   3 H+, proton + 2-Oxoadipate + CoA + NAD+ -> NADH + Glutaryl-CoA + CO2, carbon dioxide  (chloroplast)
   Genes: ATShahdara_1G21710
   Note: Imported from aragem model, gpr from Uniprot

2. 2-oxoadipate dehydrogenase complex
   3 H+, proton + 2-Oxoadipate + CoA + NAD+ -> NADH + Glutaryl-CoA + CO2, carbon dioxide  (chloroplast)
   Genes: ATShahdara_1G25020
   Note: Imported from aragem model, gpr from Uniprot

3. 2-oxoadipate dehydrogenase complex
   3 H+, proton + 2-Oxoadipate + CoA + NAD+ -> NADH + Glutaryl-CoA + CO2, carbon dioxide  (chloroplast)
   Genes: ATShahdara_1G42030
   Note: Imported from aragem model, gpr from Uniprot

4. 2-oxoadipate dehydrogenase complex
   3 H+, proton + 2-Oxoadipate + CoA + NAD+ -> NADH + Glutaryl-CoA + CO2, carbon dioxide  (chloroplast)
   Genes: ATShahdara_1G52600
   Note: Imported from aragem model, gpr from Uniprot

5. 2-oxoadipate dehydrogenase complex
   3 H+, proton + 2-Oxoadipate + CoA + NAD+ -> NADH + Glutaryl-CoA + CO2, carbon dioxide  (chloroplast)
   Genes: ATShahdara_1G71490
   Note: Imported from aragem model, gpr from Uniprot

6. 2-oxoadipate dehydrogenase complex
   3 H+, proton + 2-Oxoadipate + CoA + NAD+ -> NADH + Glutaryl-CoA + CO2, carbon dioxide  (chloroplast)
   Genes: ATShahdara_3G21760
   Note: Imported from aragem model, gpr from Uniprot

7. 2-oxoadipate dehydrogenase complex
   3 H+, proton + 2-Oxoadipate + CoA + NAD+ -> NADH + Glutaryl-CoA + CO2, carbon dioxide  (chloroplast)
   Genes: ATShahdara_3G35800
   Note: Imported from aragem model, gpr from Uniprot

8. 2-oxoadipate dehydrogenase complex
   3 H+, proton + 2-Oxoadipate + CoA + NAD+ -> NADH + Glutaryl-CoA + CO2, carbon dioxide  (chloroplast)
   Genes: ATShahdara_3G52320
   Note: Imported from aragem model, gpr from Uniprot

Genes: ATShahdara_1G21710, ATShahdara_1G25020, ATShahdara_1G42030, ATShahdara_1G52600, ATShahdara_1G71490, ATShahdara_3G21760, ATShahdara_3G35800, ATShahdara_3G52320